fatty acid alpha-oxidation I (plants) in [Clostridium] innocuum
Subsystem of I46 (AGStecher/OMM12-Resource), a genome-scale metabolic model of [Clostridium] innocuum. It holds 25 reactions and 1 gene.

1. 2,5-dioxopentanoate:NADP+ 5-oxidoreductase, EC 1.2.1.3, 1.1.1.70
   H2O + NADP + 2,5-Dioxopentanoate ⇌ 2 H+ + 2-Oxoglutarate + NADPH  (cytosol)
   Genes: QQR27115_1

2. Acetaldehyde:NAD+ oxidoreductase, EC 1.2.1.3, 1.1.1.70
   H2O + NAD + Acetaldehyde → 2 H+ + NADH + Acetate  (cytosol)
   Genes: QQR27115_1

3. 3-aminopropanal:NAD+ oxidoreductase, EC 1.2.1.3, 1.1.1.70
   2 H+ + NADH + beta-Alanine ⇌ H2O + NAD + 3-Aminopropanal  (cytosol)
   Genes: QQR27115_1

4. D-Glyceraldehyde:NAD+ oxidoreductase, EC 1.2.1.3, 1.1.1.70
   H2O + NAD + D-Glyceraldehyde → 2 H+ + NADH + Glycerate  (cytosol)
   Genes: QQR27115_1

5. 4-Aminobutyraldehyde:NAD+ oxidoreductase, EC 1.2.1.3, 1.1.1.70
   H2O + NADP + 4-Aminobutanal → 2 H+ + NADPH + GABA  (cytosol)
   Genes: QQR27115_1

6. 4-aminobutanal:NAD+ 1-oxidoreductase, EC 1.2.1.3, 1.1.1.70
   H2O + NAD + 4-Aminobutanal → 2 H+ + NADH + GABA  (cytosol)
   Genes: QQR27115_1

7. Indole-3-acetaldehyde:NAD+ oxidoreductase, EC 1.2.1.3, 1.1.1.70
   H2O + NAD + Indoleacetaldehyde ⇌ 2 H+ + NADH + Indoleacetate  (cytosol)
   Genes: QQR27115_1

8. 2-Propyn-1-al:NAD+ oxidoreductase, EC 1.2.1.3, 1.1.1.70
   H2O + NAD + 2-Propyn-1-al ⇌ 2 H+ + NADH + Propynoate  (cytosol)
   Genes: QQR27115_1

9. D-Glucuronolactone:NAD+ oxidoreductase, EC 1.2.1.3, 1.1.1.70
   2 H2O + NAD + Glucurone → 3 H+ + NADH + D-Glucarate  (cytosol)
   Genes: QQR27115_1

10. 4-Trimethylammoniobutanal:NAD+ 1-oxidoreductase, EC 1.2.1.3, 1.1.1.70
   H2O + NAD + 4-Trimethylammoniobutanal ⇌ 2 H+ + NADH + gamma-butyrobetaine  (cytosol)
   Genes: QQR27115_1

11. 3,4-Dihydroxyphenylacetaldehyde:NAD+ oxidoreductase, EC 1.2.1.3, 1.1.1.70
   H2O + NAD + Protocatechuatealdehyde ⇌ 2 H+ + NADH + Homoprotocatechuate  (cytosol)
   Genes: QQR27115_1

12. (S)-Methylmalonate semialdehyde:NAD+ oxidoreductase, EC 1.2.1.3, 1.1.1.70
   H2O + NAD + 3-Oxo-2-methylpropanoate ⇌ 2 H+ + NADH + Methylmalonate  (cytosol)
   Genes: QQR27115_1

13. Imidazole acetaldehyde:NAD+ oxidoreductase, EC 1.2.1.3, 1.1.1.70
   H2O + NAD + Imidazole acetaldehyde ⇌ 2 H+ + NADH + 4-Imidazoleacetate  (cytosol)
   Genes: QQR27115_1

14. 3alpha,7alpha-Dihydroxy-5beta-cholestan-26-al:NAD+ oxidoreductase, EC 1.2.1.3, 1.1.1.70
   H2O + NAD + 3alpha,7alpha-Dihydroxy-5beta-cholestan-26-al ⇌ 2 H+ + NADH + 3alpha,7alpha-Dihydroxy-5beta-cholestanate  (cytosol)
   Genes: QQR27115_1

15. 3,4-Dihydroxymandelaldehyde:NAD+ oxidoreductase, EC 1.2.1.3, 1.1.1.70
   H2O + NAD + 3,4-Dihydroxymandelaldehyde ⇌ 2 H+ + NADH + Dihydroxymandelic acid  (cytosol)
   Genes: QQR27115_1

16. 3-Methoxy-4-hydroxyphenylglycolaldehyde:NAD+ oxidoreductase, EC 1.2.1.3, 1.1.1.70
   H2O + NAD + 3-Methoxy-4-hydroxyphenylglycolaldehyde ⇌ 2 H+ + NADH + Vanillylmandelic acid  (cytosol)
   Genes: QQR27115_1

17. 5-Hydroxyindoleacetaldehyde:NAD+ oxidoreductase, EC 1.2.1.3, 1.1.1.70
   H2O + NAD + 5-Hydroxyindoleacetaldehyde ⇌ 2 H+ + NADH + 5-Hydroxyindoleacetate  (cytosol)
   Genes: QQR27115_1

18. N4-Acetylaminobutanal:NAD+ oxidoreductase, EC 1.2.1.3, 1.1.1.70
   H2O + NAD + N4-Acetylaminobutanal ⇌ 2 H+ + NADH + 4-Acetamidobutanoate  (cytosol)
   Genes: QQR27115_1

19. Chloroacetaldehyde:NAD+ oxidoreductase, EC 1.2.1.3, 1.1.1.70
   H2O + NAD + 2-Chloroethanal ⇌ 2 H+ + NADH + Chloroacetic acid  (cytosol)
   Genes: QQR27115_1

20. Aldehyde:NAD+ oxidoreductase, EC 1.2.1.3, 1.1.1.70
   H2O + NAD + Perillaldehyde ⇌ 2 H+ + NADH + Perillic acid  (cytosol)
   Genes: QQR27115_1

21. 1-octanal dehydrogenase (NAD+), EC 1.2.1.3, 1.1.1.70
   H2O + NAD + octanal ⇌ 2 H+ + NADH + octanoate  (cytosol)
   Genes: QQR27115_1

22. fatty aldehyde dehydrogenase, EC 1.2.1.3, 1.1.1.70
   H2O + NAD + 1-Octanal ⇌ 2 H+ + NADH + octanoate  (cytosol)
   Genes: QQR27115_1

23. aldehyde dehydrogenase, putative / antiquitin, putative, EC 1.2.1.3, 1.1.1.70
   H2O + NADP + Acetaldehyde → 2 H+ + NADPH + Acetate  (cytosol)
   Genes: QQR27115_1

24. 3-Butyn-1-al:NAD+ oxidoreductase, EC 1.2.1.3, 1.1.1.70
   H2O + NAD + 3-Butyn-1-al ⇌ 2 H+ + NADH + 3-Butynoate  (cytosol)
   Genes: QQR27115_1

25. ALDEHYDE DEHYDROGENASE, EC 1.2.1.3, 1.1.1.70
   H2O + NAD + 2-Oxopropanal → 2 H+ + Pyruvate + NADH  (cytosol)
   Genes: QQR27115_1